One subsystem of BO (cumbof/muODE), a genome-scale metabolic model of an organism or community that the file does not name: 27 reactions and 6 genes.

- NAD + Glycerol ⇌ H+ + NADH + D-Glyceraldehyde in the cytosol. Glycerol:NAD+ oxidoreductase (EC 1.1.1.21), encoded by CP012938_1_10 or CP012938_1_1422 or CP012938_1_2679 or CP012938_1_3824.
- NADP + Glycerol ⇌ H+ + NADPH + D-Glyceraldehyde in the cytosol. Glycerol:NADP+ oxidoreductase (EC 1.1.1.21), encoded by CP012938_1_10 or CP012938_1_1194 or CP012938_1_1422 or CP012938_1_1574 or CP012938_1_2679 or CP012938_1_3824.
- NADP + Xylitol ⇌ H+ + NADPH + Xylose in the cytosol. Xylitol:NADP+ oxidoreductase (EC 1.1.1.21), encoded by CP012938_1_10 or CP012938_1_1194 or CP012938_1_1422 or CP012938_1_1574 or CP012938_1_2679.
- NAD + L-Lyxitol ⇌ H+ + NADH + L-Arabinose in the cytosol. L-Arabitol:NAD+ 1-oxidoreductase (EC 1.1.1.21), encoded by CP012938_1_10 or CP012938_1_1194 or CP012938_1_1422 or CP012938_1_1574 or CP012938_1_2679.
- NADP + L-Lyxitol ⇌ H+ + NADPH + L-Arabinose in the cytosol. L-Arabitol:NADP+ 1-oxidoreductase (EC 1.1.1.21), encoded by CP012938_1_10 or CP012938_1_1194 or CP012938_1_1422 or CP012938_1_1574 or CP012938_1_2679.
- NADP + Sorbitol ⇌ H+ + D-Glucose + NADPH in the cytosol. D-Glucitol:NADP+ 1-oxidoreductase (EC 1.1.1.21), encoded by CP012938_1_10 or CP012938_1_1194 or CP012938_1_1422 or CP012938_1_1574 or CP012938_1_2679.
- NADP + 1,2-Propanediol ⇌ H+ + NADPH + Lactaldehyde in the cytosol. Propane-1,2-diol:NAD+ 1-oxidoreductase (EC 1.1.1.21), encoded by CP012938_1_10 or CP012938_1_1194 or CP012938_1_1422 or CP012938_1_1574 or CP012938_1_2679.
- NAD + Lactaldehyde ⇌ H+ + NADH + 2-Oxopropanal in the cytosol. Lactaldehyde:NAD+ 1-oxidoreductase (EC 1.1.1.21), encoded by CP012938_1_10 or CP012938_1_1194 or CP012938_1_1422 or CP012938_1_1574 or CP012938_1_2679.
- NAD + D-Lactaldehyde ⇌ H+ + NADH + 2-Oxopropanal in the cytosol. (R)-Lactaldehyde:NAD+ oxidoreductase (EC 1.1.1.21), encoded by CP012938_1_10 or CP012938_1_1194 or CP012938_1_1422 or CP012938_1_1574 or CP012938_1_2679.
- H+ + NADPH + 2-Oxopropanal ⇌ NADP + Acetol in the cytosol. aldose reductase (methylglyoxal) (EC 1.1.1.21), encoded by CP012938_1_10 or CP012938_1_1194 or CP012938_1_1422 or CP012938_1_1574 or CP012938_1_2679.
- NAD + L-Lactaldehyde ⇌ H+ + NADH + 2-Oxopropanal in the cytosol. Lactaldehyde:NAD+ 1-oxidoreductase (EC 1.1.1.21), encoded by CP012938_1_10 or CP012938_1_1194 or CP012938_1_1422 or CP012938_1_1574 or CP012938_1_2679.
- NAD + Alditol ⇌ H+ + NADH + Aldose in the cytosol. Alditol:NAD+ 1-oxidoreductase (EC 1.1.1.21), encoded by CP012938_1_10 or CP012938_1_1194 or CP012938_1_1422 or CP012938_1_1574 or CP012938_1_2679.
- NADP + Alditol ⇌ H+ + NADPH + Aldose in the cytosol. Alditol:NADP+ 1-oxidoreductase (EC 1.1.1.21), encoded by CP012938_1_10 or CP012938_1_1194 or CP012938_1_1422 or CP012938_1_1574 or CP012938_1_2679.
- H+ + NADH + Galactose ⇌ NAD + Dulcose in the cytosol. galactitol:NAD+ 1-oxidoreductase (EC 1.1.1.21), encoded by CP012938_1_10 or CP012938_1_1194 or CP012938_1_1422 or CP012938_1_1574 or CP012938_1_2679.
- H+ + NADPH + Galactose ⇌ NADP + Dulcose in the cytosol. galactitol:NADP+ 1-oxidoreductase (EC 1.1.1.21), encoded by CP012938_1_10 or CP012938_1_1194 or CP012938_1_1422 or CP012938_1_1574 or CP012938_1_2679.
- H+ + NADH + beta D-Galactose ⇌ NAD + Dulcose in the cytosol. galactitol:NAD+ 1-oxidoreductase (EC 1.1.1.21), encoded by CP012938_1_10 or CP012938_1_1194 or CP012938_1_1422 or CP012938_1_1574 or CP012938_1_2679.
- H+ + NADH + alpha-D-Galactose ⇌ NAD + Dulcose in the cytosol. galactitol:NAD+ 1-oxidoreductase (EC 1.1.1.21), encoded by CP012938_1_10 or CP012938_1_1194 or CP012938_1_1422 or CP012938_1_1574 or CP012938_1_2679.
- H+ + NADPH + beta D-Galactose ⇌ NADP + Dulcose in the cytosol. galactitol:NADP+ 1-oxidoreductase (EC 1.1.1.21), encoded by CP012938_1_10 or CP012938_1_1194 or CP012938_1_1422 or CP012938_1_1574 or CP012938_1_2679.
- H+ + NADPH + alpha-D-Galactose ⇌ NADP + Dulcose in the cytosol. galactitol:NADP+ 1-oxidoreductase (EC 1.1.1.21), encoded by CP012938_1_10 or CP012938_1_1194 or CP012938_1_1422 or CP012938_1_1574 or CP012938_1_2679.
- NADP + Xylitol ⇌ H+ + NADPH + alpha-D-Xylose in the cytosol. xylitol:NADP+ oxidoreductase (EC 1.1.1.21), encoded by CP012938_1_10 or CP012938_1_1194 or CP012938_1_1422 or CP012938_1_1574 or CP012938_1_2679.
- NADP + Xylitol ⇌ H+ + NADPH + beta-D-Xylose in the cytosol. xylitol:NADP+ oxidoreductase (EC 1.1.1.21), encoded by CP012938_1_10 or CP012938_1_1194 or CP012938_1_1422 or CP012938_1_1574 or CP012938_1_2679.
- NAD + L-Lyxitol ⇌ H+ + NADH + beta-L-Arabinose in the cytosol. L-Arabitol:NAD+ 1-oxidoreductase (EC 1.1.1.21), encoded by CP012938_1_10 or CP012938_1_1194 or CP012938_1_1422 or CP012938_1_1574 or CP012938_1_2679.
- NADP + L-Lyxitol ⇌ H+ + NADPH + beta-L-Arabinose in the cytosol. L-Arabitol:NADP+ 1-oxidoreductase (EC 1.1.1.21), encoded by CP012938_1_10 or CP012938_1_1194 or CP012938_1_1422 or CP012938_1_1574 or CP012938_1_2679.
- NAD + L-Lyxitol ⇌ H+ + NADH + alpha-L-Arabinose in the cytosol. L-Arabitol:NAD+ 1-oxidoreductase (EC 1.1.1.21), encoded by CP012938_1_10 or CP012938_1_1194 or CP012938_1_1422 or CP012938_1_1574 or CP012938_1_2679.
- NADP + L-Lyxitol ⇌ H+ + NADPH + alpha-L-Arabinose in the cytosol. L-Arabitol:NADP+ 1-oxidoreductase (EC 1.1.1.21), encoded by CP012938_1_10 or CP012938_1_1194 or CP012938_1_1422 or CP012938_1_1574 or CP012938_1_2679.
- NADP + (2S)-propane-1,2-diol ⇌ H+ + NADPH + L-Lactaldehyde in the cytosol. Propane-1,2-diol:NAD+ 1-oxidoreductase (EC 1.1.1.21), encoded by CP012938_1_10 or CP012938_1_1194 or CP012938_1_1422 or CP012938_1_1574 or CP012938_1_2679.
- NADP + (R)-1,2-Propanediol ⇌ H+ + NADPH + D-Lactaldehyde in the cytosol. Propane-1,2-diol:NAD+ 1-oxidoreductase (EC 1.1.1.21), encoded by CP012938_1_10 or CP012938_1_1194 or CP012938_1_1422 or CP012938_1_1574 or CP012938_1_2679.

Genes: CP012938_1_10, CP012938_1_1422, CP012938_1_2679, CP012938_1_3824, CP012938_1_1194, CP012938_1_1574

Subsystem: methylglyoxal degradation III